One subsystem of Clostridium_acetobutylicum_ATCC_824_SEED_model (MartinsMednis/ModeRator), a genome-scale metabolic model of Clostridium acetobutylicum ATCC 824: 14 reactions and 13 genes.
The model file names no subsystems; reactions are grouped by the subsystem or pathway that their identifiers have in BiGG, VMH, KEGG or MetaCyc, so a group may be only a fragment of its pathway.

- NADP + L-Proline <-> NADPH + H+ + 1-Pyrroline-5-carboxylate in the cytosol. L-Proline:NADP+ 5-oxidoreductase (EC 1.5.1.2), encoded by peg.3375.
- NAD + L-Proline <-> NADH + H+ + 1-Pyrroline-5-carboxylate in the cytosol. L-Proline:NAD+ 5-oxidoreductase (EC 1.5.1.2), encoded by peg.3375.
- H2O + L-Arginine <-> Ornithine + Urea in the cytosol. L-Arginine amidinohydrolase (EC 3.5.3.1), encoded by peg.1219.
- L-Glutamate + N-Acetylornithine <-> Ornithine + N-Acetyl-L-glutamate in the cytosol. N2-Acetyl-L-ornithine:L-glutamate N-acetyltransferase (EC 2.3.1.35), encoded by (peg.2535) or (peg.3150).
- Ornithine + Carbamoylphosphate -> Phosphate + 2 H+ + Citrulline in the cytosol. Carbamoyl-phosphate:L-ornithine carbamoyltransferase (EC 2.1.3.3), encoded by peg.486.
- Ornithine + H+ -> CO2 + Putrescine in the cytosol. L-Ornithine carboxy-lyase (EC 4.1.1.17), encoded by peg.2483.
- ATP + H+ + N-Acetyl-L-glutamate <-> ADP + n-acetylglutamyl-phosphate in the cytosol. ATP:N-acetyl-L-glutamate 5-phosphotransferase (EC 2.7.2.8), encoded by peg.2533.
- NADPH + n-acetylglutamyl-phosphate -> NADP + Phosphate + 2-Acetamido-5-oxopentanoate in the cytosol. N-Acetyl-L-glutamate-5-semialdehyde:NADP+ 5-oxidoreductase (EC 1.2.1.38), encoded by peg.2534.
- 2-Oxoglutarate + N-Acetylornithine <-> L-Glutamate + 2-Acetamido-5-oxopentanoate in the cytosol. N2-Acetyl-L-ornithine:2-oxoglutarate aminotransferase (EC 2.6.1.11), encoded by (peg.2532) or (peg.537).
- Acetyl-CoA + L-Glutamate -> CoA + H+ + N-Acetyl-L-glutamate in the cytosol. Acetyl-CoA:L-glutamate N-acetyltransferase (EC 2.3.1.1), encoded by (peg.2535) or (peg.3150).
- ATP + L-Glutamate + H+ <-> ADP + L-Glutamyl 5-phosphate in the cytosol. ATP:L-glutamate 5-phosphotransferase (EC 2.7.2.11), encoded by peg.3376.
- NADPH + L-Glutamyl 5-phosphate -> NADP + Phosphate + L-Glutamate5-semialdehyde in the cytosol. L-Glutamate-5-semialdehyde:NADP+ 5-oxidoreductase (phosphorylationg) (EC 1.2.1.41), encoded by peg.3377.
- L-Glutamate5-semialdehyde -> H2O + H+ + 1-Pyrroline-5-carboxylate in the cytosol. L-glutamate 5-semialdehyde dehydratase (spontaneous), spontaneous (no gene).
- L-Arginine + H+ -> CO2 + Agmatine in the cytosol. L-Arginine carboxy-lyase (EC 4.1.1.19), encoded by (peg.2483) or (peg.467).

Subsystem: Arginine and proline metabolism